One subsystem of Dermacoccus_nishinomiyaensis (opencobra/cobratoolbox), a genome-scale metabolic model of Dermacoccus nishinomiyaensis: 29 reactions and 3 genes.

reaction | equation | compartment | EC | gene rule | PMID
3-Deoxy-D-manno-octulosonate synthase | pyruvate + D-Arabinose → 3-Deoxy-D-manno-2-octulosonate | cytosol | - | unknown gene | -
3-deoxy-manno-octulosonate cytidylyltransferase | CTP + 3-Deoxy-D-manno-2-octulosonate → Diphosphate + CMP-3-deoxy-D-manno-octulosonate | cytosol | 2.7.7.38 | g.244937.CDS.1830 | -
3-deoxy-D-manno-octulosonic acid transferase | CMP-3-deoxy-D-manno-octulosonate + KDO-lipid IV(A) ⇌ proton + CMP + KDO(2)-lipid IV(A) | cytosol | - | unknown gene | -
Endotoxin Synthesis (lauroyl transferase) | Dodecanoyl-ACP (n-C12:0ACP) + KDO(2)-lipid IV(A) → acyl carrier protein + KDO(2)-lipid IV(A) with laurate | cytosol | 2.3.1.241 | unknown gene | -
Endotoxin Synthesis (myristoyl transferase) | Myristoyl-ACP (n-C14:0ACP) + KDO(2)-lipid IV(A) with laurate → acyl carrier protein + KDO(2)-lipid (A) | cytosol | 2.3.1.243 | unknown gene | -
heptosyltransferase I (LPS core synthesis) | ADP-L-glycero-D-manno-heptose + KDO(2)-lipid (A) → proton + ADP + heptosyl-kdo2-lipidA | cytosol | 2.4 | unknown gene | -
heptosyltransferase II (LPS core synthesis) | ADP-L-glycero-D-manno-heptose + heptosyl-kdo2-lipidA → proton + ADP + heptosyl-heptosyl-kdo2-lipidA | cytosol | 2 | unknown gene | -
LPS heptose kinase I (LPS core synthesis) | ATP + heptosyl-heptosyl-kdo2-lipidA → proton + ADP + phospho-heptosyl-heptosyl-kdo2-lipidA | cytosol | - | unknown gene | -
heptosyltransferase III (LPS core synthesis) | ADP-L-glycero-D-manno-heptose + phospho-heptosyl-heptosyl-kdo2-lipidA → proton + ADP + heptosyl-phospho-heptosyl-heptosyl-kdo2-lipidA | cytosol | - | unknown gene | -
LPS heptose kinase II (LPS core synthesis) | ATP + heptosyl-phospho-heptosyl-heptosyl-kdo2-lipidA → proton + ADP + phospho-heptosyl-phospho-heptosyl-heptosyl-kdo2-lipidA | cytosol | - | unknown gene | -
3-deoxy-D-manno-octulosonic acid transferase III (LPS core biosynthesis) | CMP-3-deoxy-D-manno-octulosonate + phospho-heptosyl-phospho-heptosyl-heptosyl-kdo2-lipidA → proton + CMP + kdo-phospho-heptosyl-phospho-heptosyl-heptosyl-kdo2-lipidA | cytosol | - | unknown gene | -
rhamnosyltransferase I (LPS core biosynthesis) | kdo-phospho-heptosyl-phospho-heptosyl-heptosyl-kdo2-lipidA + dTDP-L-rhamnose → proton + dTDP + inner core oligosaccharide lipid A (E coli) | cytosol | - | unknown gene | -
glucosyltransferase I (LPS core synthesis) | UDPglucose + inner core oligosaccharide lipid A (E coli) → proton + glucosyl-inner core oligosaccharide lipid A + UDP | cytosol | - | unknown gene | -
galactosyltransferase I (LPS core synthesis) | glucosyl-inner core oligosaccharide lipid A + UDPglucose → proton + galactosyl-glucosyl-inner core oligosaccharide lipid A + UDP | cytosol | - | unknown gene | -
glucosyltransferase II (LPS core synthesis) | UDPglucose + galactosyl-glucosyl-inner core oligosaccharide lipid A → proton + UDP + glucosyl-galactosyl-glucosyl-inner core oligosaccharide lipid A | cytosol | - | unknown gene | -
glucosyltransferase III (LPS core synthesis) | UDPglucose + glucosyl-galactosyl-glucosyl-inner core oligosaccharide lipid A → proton + UDP + glucosyl-glucosyl-galactosyl-glucosyl-inner core oligosaccharide lipid A | cytosol | - | unknown gene | -
heptosyltransferase IV (LPS core synthesis) | ADP-L-glycero-D-manno-heptose + glucosyl-glucosyl-galactosyl-glucosyl-inner core oligosaccharide lipid A → proton + ADP + core oligosaccharide lipid A | cytosol | 2.4.1.56 | unknown gene | -
3-deoxy-D-manno-octulosonic acid transferase | CMP-3-deoxy-D-manno-octulosonate + 2,3,23-Tetrakis(beta-hydroxymyristoyl)-D-glucosaminyl-1,6-beta-D-glucosamine 1,4-bisphosphate → proton + KDO-lipid IV(A) + CMP | cytosol | 2.4.99.12 | unknown gene | -
sedoheptulose 7-phosphate isomerase (reversible) | Sedoheptulose 7-phosphate ⇌ D-Glycero-D-manno-heptose 7-phosphate | cytosol | - | unknown gene | -
D-glycero-D-manno-heptose 7-phosphate kinase | ATP + D-Glycero-D-manno-heptose 7-phosphate → proton + ADP + D-Glycero-D-manno-heptose 1,7-bisphosphate | cytosol | - | unknown gene | -
D-glycero-D-manno-heptose 1,7-bisphosphate phosphatase | Water + D-Glycero-D-manno-heptose 1,7-bisphosphate → hydrogenphosphate + D-Glycero-D-manno-heptose 1-phosphate | cytosol | - | g.244937.CDS.1590 | -
D-glycero-D-manno-hepose 1-phosphate adenyltransferase | proton + ATP + D-Glycero-D-manno-heptose 1-phosphate → Diphosphate + ADP-D-glycero-D-manno-heptose | cytosol | 2.7.7.70 | unknown gene | -
ADP-D-glycero-D-manno-heptose epimerase | ADP-D-glycero-D-manno-heptose → ADP-L-glycero-D-manno-heptose | cytosol | 5.1.3.20 | unknown gene | -
dTDP-4-dehydrorhamnose reductase, reversible | proton + Nicotinamide adenine dinucleotide phosphate - reduced + dTDP-4-dehydro-6-deoxy-L-mannose(2-) ⇌ Nicotinamide adenine dinucleotide phosphate + dTDP-L-rhamnose | cytosol | - | g.244937.CDS.393 or g.244937.CDS.393 | -
UDP-3-O-acetylglucosamine deacetylase | Water + UDP-3-O-(3-hydroxytetradecanoyl)-N-acetylglucosamine → acetate + UDP-3-O-(3-hydroxytetradecanoyl)-D-glucosamine | cytosol | 3.5.1.108 | unknown gene | -
UDP-3-O-(3-hydroxymyristoyl)glucosamine acyltransferase | (R)-3-Hydroxytetradecanoyl-[acyl-carrier protein] + UDP-3-O-(3-hydroxytetradecanoyl)-D-glucosamine → proton + acyl carrier protein + UDP-2,3-bis(3-hydroxytetradecanoyl)glucosamine | cytosol | 2.3.1.191 | unknown gene | -
Lipid A disaccaride synthase | 2,3-Bis(3-hydroxytetradecanoyl)-beta-D-glucosaminyl 1-phosphate + UDP-2,3-bis(3-hydroxytetradecanoyl)glucosamine → proton + UDP + Lipid A Disaccharide | cytosol | 2.4.1.182 | unknown gene | -
Tetraacyldisaccharide 4kinase | ATP + Lipid A Disaccharide → proton + ADP + 2,3,23-Tetrakis(beta-hydroxymyristoyl)-D-glucosaminyl-1,6-beta-D-glucosamine 1,4-bisphosphate | cytosol | 2.7.1.130 | unknown gene | -
UDP-sugar hydrolase | Water + UDP-2,3-bis(3-hydroxytetradecanoyl)glucosamine → 2 proton + UMP + 2,3-Bis(3-hydroxytetradecanoyl)-beta-D-glucosaminyl 1-phosphate | cytosol | 3.6.1.54 | unknown gene | -

Genes: g.244937.CDS.1590, g.244937.CDS.1830, g.244937.CDS.393

Subsystem: Lipopolysaccharide biosynthesis